One subsystem of Clostridium_thermocellum_ATCC_27405_SEED_model (yw595/SEED), a genome-scale metabolic model of Acetivibrio thermocellus ATCC 27405: 11 reactions and 12 genes.
The model file names no subsystems; reactions are grouped by the subsystem or pathway that their identifiers have in BiGG, VMH, KEGG or MetaCyc, so a group may be only a fragment of its pathway.

- 2-Oxoglutarate + L-histidinol-phosphate <-> L-Glutamate + imidazole acetol-phosphate in the cytosol. 5-Amino-2-oxopentanoate:2-oxoglutarate aminotransferase (EC 2.6.1.9), encoded by peg.1545 and peg.2450.
- L-Glutamate + H+ + D-erythro-imidazol-glycerol-phosphate + AICAR <-> L-Glutamine + phosphoribulosylformimino-AICAR-phosphate in the cytosol. Imidazole-glycerol-3-phosphate synthase (EC 2.4.2.-, 4.1.3.-, 4.3.2.10), encoded by peg.1548 and peg.1550.
- phosphoribosylformiminoaicar-phosphate <-> phosphoribulosylformimino-AICAR-phosphate in the cytosol. N-(5'-Phospho-D-ribosylformimino)-5-amino-1- (EC 5.3.1.16), encoded by peg.1549.
- D-erythro-imidazol-glycerol-phosphate <-> H2O + imidazole acetol-phosphate in the cytosol. D-erythro-1-(Imidazol-4-yl)glycerol 3-phosphate hydro-lyase (EC 4.2.1.19), encoded by peg.1546.
- H2O + L-histidinol-phosphate <-> Phosphate + H+ + L-Histidinol in the cytosol. L-Histidinol-phosphate phosphohydrolase (EC 3.1.3.15), encoded by peg.2785.
- NAD + L-Histidinol <-> NADH + H+ + L-Histidinal in the cytosol. L-Histidinol:NAD+ oxidoreductase (EC 1.1.1.23), encoded by peg.1544.
- H2O + NAD + L-Histidinal <-> NADH + 2 H+ + L-Histidine in the cytosol. L-Histidinal:NAD+ oxidoreductase (EC 1.1.1.23), encoded by peg.1544.
- H2O + NAD + Imidazole acetaldehyde <-> NADH + 2 H+ + 4-Imidazoleacetate in the cytosol. Imidazole acetaldehyde:NAD+ oxidoreductase (EC 1.2.1.3), encoded by peg.3535.
- PPi + Phosphoribosyl-ATP <-> ATP + PRPP in the cytosol. 1-(5-Phospho-D-ribosyl)-ATP:pyrophosphate phosphoribosyl-transferase (EC 2.4.2.17), encoded by peg.1542 and peg.1543.
- H2O + Phosphoribosyl-ATP <-> PPi + Phosphoribosyl-AMP in the cytosol. Phosphoribosyl-ATP pyrophosphohydrolase (EC 3.6.1.31), encoded by peg.1551.
- H2O + Phosphoribosyl-AMP <-> phosphoribosylformiminoaicar-phosphate in the cytosol. 1-(5-phospho-D-ribosyl)-AMP 1,6-hydrolase (EC 3.5.4.19), encoded by peg.1551.

Subsystem: Histidine metabolism